Pentose phosphate pathway - Caballeronia sp. NK8
KEGG pathway cabk00030
Organism: Caballeronia sp. NK8 (Prokaryotes > Bacteria > Betaproteobacteria > Caballeronia)
Projected from a reference pathway through KEGG orthologs, so not all of it need apply to this organism.
Class: Metabolism > Carbohydrate metabolism

The pentose phosphate pathway is a process of glucose turnover that produces NADPH as reducing equivalents and pentoses as essential parts of nucleotides. There are two different phases in the pathway. One is irreversible oxidative phase in which glucose-6P is converted to ribulose-5P by oxidative decarboxylation, and NADPH is generated. The other is reversible non-oxidative phase in which phosphorylated sugars are interconverted to generate xylulose-5P, ribulose-5P, and ribose-5P. Phosphoribosyl pyrophosphate (PRPP) formed from ribose-5P is an activated compound used in the biosynthesis of histidine and purine/pyrimidine nucleotides. This pathway map also shows the Entner-Doudoroff pathway where 6-P-gluconate is dehydrated and then cleaved into pyruvate and glyceraldehyde-3P.

Pentose phosphate pathway (Pentose phosphate cycle) (module M00004, complete in this genome):
Step 1: beta-D-Glucose 6-phosphate => D-Glucono-1,5-lactone 6-phosphate. beta-D-Glucose 6-phosphate + NADP+ <=> D-Glucono-1,5-lactone 6-phosphate + NADPH + H+ (R02736, EC 1.1.1.363, 1.1.1.49). Catalysed by glucose-6-phosphate 1-dehydrogenase: zwf (NK8_07950), NK8_34650, zwf (NK8_42520). Alternatively: beta-D-Glucose 6-phosphate + NAD+ <=> D-Glucono-1,5-lactone 6-phosphate + NADH + H+ (R10907, EC 1.1.1.363). Catalysed by glucose-6-phosphate 1-dehydrogenase: zwf, NK8_34650.
Step 2: D-Glucono-1,5-lactone 6-phosphate => 6-Phospho-D-gluconate. D-Glucono-1,5-lactone 6-phosphate + H2O <=> 6-Phospho-D-gluconate (R02035, EC 3.1.1.31). Catalysed by 6-phosphogluconolactonase: pgl (NK8_07960); 6-phosphogluconolactonase: NK8_08860, NK8_64040.
Step 3: 6-Phospho-D-gluconate => D-Ribulose 5-phosphate. 6-Phospho-D-gluconate + NADP+ <=> D-Ribulose 5-phosphate + CO2 + NADPH + H+ (R01528, EC 1.1.1.44). Catalysed by 6-phosphogluconate dehydrogenase: gnd (NK8_13250), gndA (NK8_30090). Alternatively: 6-Phospho-D-gluconate + NAD+ <=> D-Ribulose 5-phosphate + CO2 + NADH + H+ (R10221, EC 1.1.1.343). Catalysed by 6-phosphogluconate dehydrogenase: gnd, gndA.
Step 4: D-Ribulose 5-phosphate <=> D-Xylulose 5-phosphate (R01529, EC 5.1.3.1). Catalysed by ribulose-phosphate 3-epimerase: rpe (NK8_24400).
Step 5: From the product of step 3: D-Ribulose 5-phosphate <=> D-Ribose 5-phosphate. D-Ribose 5-phosphate <=> D-Ribulose 5-phosphate (R01056, EC 5.3.1.6). Catalysed by ribose 5-phosphate isomerase A: rpiA (NK8_16600).
Step 6: D-Ribose 5-phosphate + D-Xylulose 5-phosphate <=> Sedoheptulose 7-phosphate + D-Glyceraldehyde 3-phosphate. Sedoheptulose 7-phosphate + D-Glyceraldehyde 3-phosphate <=> D-Ribose 5-phosphate + D-Xylulose 5-phosphate (R01641, EC 2.2.1.1). Catalysed by transketolase: tkt (NK8_13240), tkt (NK8_23370), tkt (NK8_41460), NK8_43520, NK8_43530, tkt (NK8_43560), NK8_43600, NK8_43610, NK8_59780, NK8_59790.
Step 7: Sedoheptulose 7-phosphate + D-Glyceraldehyde 3-phosphate <=> D-Erythrose 4-phosphate + D-Fructose 6-phosphate (R08575, EC 2.2.1.2). Catalysed by transaldolase: tal (NK8_08700).
Step 8: D-Erythrose 4-phosphate + D-Xylulose 5-phosphate <=> D-Fructose 6-phosphate + D-Glyceraldehyde 3-phosphate. D-Fructose 6-phosphate + D-Glyceraldehyde 3-phosphate <=> D-Erythrose 4-phosphate + D-Xylulose 5-phosphate (R01067, EC 2.2.1.1). Catalysed by transketolase: tkt, NK8_43520, NK8_43530, NK8_43600, NK8_43610, NK8_59780, NK8_59790.
Step 9: D-Fructose 6-phosphate <=> alpha-D-Glucose 6-phosphate. alpha-D-Glucose 6-phosphate <=> D-Fructose 6-phosphate (R13199, EC 5.3.1.9). Catalysed by glucose-6-phosphate isomerase: pgi (NK8_14020).
Step 10: alpha-D-Glucose 6-phosphate <=> beta-D-Glucose 6-phosphate (R02739, EC 5.3.1.9). Catalysed by glucose-6-phosphate isomerase: pgi.

Entner-Doudoroff pathway, glucose-6P => glyceraldehyde-3P + pyruvate (module M00008, complete in this genome):
Step 1: beta-D-Glucose 6-phosphate => D-Glucono-1,5-lactone 6-phosphate. Reaction R02736 (zwf, NK8_34650), as in step 1 of module M00004.
Step 2: D-Glucono-1,5-lactone 6-phosphate => 6-Phospho-D-gluconate. Reaction R02035 (pgl, NK8_08860, NK8_64040), as in step 2 of module M00004.
Step 3: 6-Phospho-D-gluconate => 2-Dehydro-3-deoxy-6-phospho-D-gluconate. 6-Phospho-D-gluconate <=> 2-Dehydro-3-deoxy-6-phospho-D-gluconate + H2O (R02036, EC 4.2.1.12). Catalysed by phosphogluconate dehydratase: NK8_23180.
Step 4: 2-Dehydro-3-deoxy-6-phospho-D-gluconate <=> D-Glyceraldehyde 3-phosphate + Pyruvate (R05605, EC 4.1.2.14). Catalysed by 2-dehydro-3-deoxyphosphogluconate aldolase / (4S)-4-hydroxy-2-oxoglutarate aldolase: eda (NK8_23170).

Further reactions:
D-Fructose 1,6-bisphosphate <=> D-Glyceraldehyde 3-phosphate. D-Fructose 1,6-bisphosphate <=> Glycerone phosphate + D-Glyceraldehyde 3-phosphate (R01068, EC 4.1.2.13). Catalysed by fructose-bisphosphate aldolase, class I: NK8_62720; fructose-bisphosphate aldolase, class II: NK8_05340, NK8_41450.
D-Ribose 5-phosphate <=> 5-Phospho-alpha-D-ribose 1-diphosphate. ATP + D-Ribose 5-phosphate <=> AMP + 5-Phospho-alpha-D-ribose 1-diphosphate (R01049, EC 2.7.6.1). Catalysed by ribose-phosphate pyrophosphokinase: NK8_02350.
2-Dehydro-3-deoxy-D-gluconate => 2-Dehydro-3-deoxy-6-phospho-D-gluconate. ATP + 2-Dehydro-3-deoxy-D-gluconate <=> ADP + 2-Dehydro-3-deoxy-6-phospho-D-gluconate (R01541, EC 2.7.1.45). Catalysed by 2-dehydro-3-deoxygluconokinase: NK8_15390, NK8_15780.
D-Xylulose 5-phosphate => D-Glyceraldehyde 3-phosphate. D-Xylulose 5-phosphate + Orthophosphate <=> Acetyl phosphate + D-Glyceraldehyde 3-phosphate + H2O (R01621, EC 4.1.2.9). Catalysed by xylulose-5-phosphate/fructose-6-phosphate phosphoketolase: NK8_35090, NK8_44890, NK8_67160.
D-Fructose 1,6-bisphosphate => D-Fructose 6-phosphate. D-Fructose 1,6-bisphosphate + H2O <=> D-Fructose 6-phosphate + Orthophosphate (R00762, EC 3.1.3.11). Catalysed by fructose-1,6-bisphosphatase I / sedoheptulose-1,7-bisphosphatase: NK8_41480; fructose-1,6-bisphosphatase I: NK8_07460.
alpha-D-Glucose 6-phosphate <=> beta-D-Fructose 6-phosphate (R02740, EC 5.3.1.9). Catalysed by glucose-6-phosphate isomerase: pgi.
D-Gluconic acid => 6-Phospho-D-gluconate. ATP + D-Gluconic acid <=> ADP + 6-Phospho-D-gluconate (R01737, EC 2.7.1.12). Catalysed by gluconokinase: NK8_23090.
D-Gluconic acid <=> 2-Keto-D-gluconic acid. D-Gluconic acid + NADP+ <=> 2-Keto-D-gluconic acid + NADPH + H+ (R01739, EC 1.1.1.215). Catalysed by glyoxylate/hydroxypyruvate/2-ketogluconate reductase: NK8_15360, NK8_20140.
D-Gluconic acid => 2-Keto-D-gluconic acid. D-Gluconic acid + FAD <=> 2-Keto-D-gluconic acid + FADH2 (R01741, EC 1.1.99.3). Catalysed by gluconate 2-dehydrogenase (acceptor) , cytochrome c subunit: NK8_60620.
D-Glucono-1,5-lactone => D-Gluconic acid. D-Glucono-1,5-lactone + H2O <=> D-Gluconic acid (R01519, EC 3.1.1.17). Catalysed by gluconolactonase: NK8_04740, NK8_39330, NK8_73670, NK8_76020.
D-Ribose <=> D-Ribose 5-phosphate. ATP + D-Ribose <=> ADP + D-Ribose 5-phosphate (R01051, EC 2.7.1.15). Catalysed by ribokinase: rbsK (NK8_14410), rbsK (NK8_58700).
alpha-D-Ribose 1-phosphate <=> D-Ribose 5-phosphate (R01057, EC 5.4.2.2). Catalysed by phosphomannomutase / phosphoglucomutase: NK8_21370.
2-Deoxy-D-ribose 5-phosphate <=> D-Glyceraldehyde 3-phosphate. 2-Deoxy-D-ribose 5-phosphate <=> D-Glyceraldehyde 3-phosphate + Acetaldehyde (R01066, EC 4.1.2.4). Catalysed by deoxyribose-phosphate aldolase: deoC (NK8_58730).
Deoxyribose <=> 2-Deoxy-D-ribose 5-phosphate. 2-Deoxy-D-ribose 5-phosphate + ADP <=> Deoxyribose + ATP (R02750, EC 2.7.1.15). Catalysed by ribokinase: rbsK.
D-Glucose => D-Glucono-1,5-lactone. D-Glucose + Ubiquinone <=> D-Glucono-1,5-lactone + Ubiquinol (R06620, EC 1.1.5.2). Catalysed by quinoprotein glucose dehydrogenase: NK8_52600.
D-Ribose 1,5-bisphosphate => 5-Phospho-alpha-D-ribose 1-diphosphate. D-Ribose 1,5-bisphosphate + ATP <=> 5-Phospho-alpha-D-ribose 1-diphosphate + ADP (R06836, EC 2.7.4.23). Catalysed by ribose 1,5-bisphosphokinase: phnN (NK8_41080).

Modules complete in this genome:
Pentose phosphate pathway (Pentose phosphate cycle) (M00004)
PRPP biosynthesis, ribose-5P => PRPP (M00005)
Pentose phosphate pathway, oxidative phase, glucose-6P => ribulose-5P (M00006)
Pentose phosphate pathway, non-oxidative phase, fructose-6P => ribose-5P (M00007)
Entner-Doudoroff pathway, glucose-6P => glyceraldehyde-3P + pyruvate (M00008)
